One subsystem of ModelinRefCondition_s7p (SystemsBioinformatics/cbmpy), a genome-scale metabolic model of an organism or community that the file does not name: 6 reactions.
The model file names no subsystems; reactions are grouped by the subsystem or pathway that their identifiers have in BiGG, VMH, KEGG or MetaCyc, so a group may be only a fragment of its pathway.

- L-Alanine <-> D-Alanine in the cytosol. alanine racemase (EC 5.1.1.1), no gene assigned.
- H+ + NADPH + 4-Phospho-L-aspartate -> NADP+ + Phosphate + L-Aspartate 4-semialdehyde in the cytosol. aspartate-semialdehyde dehydrogenase, irreversible, no gene assigned.
- H2O + L-Asparagine -> L-Aspartate + Ammonium in the cytosol. L-asparaginase (EC 3.5.1.1, 3.5.1.38, 3.5.5.4), no gene assigned.
- 2-Oxoglutarate + L-Aspartate <-> L-Glutamate + Oxaloacetate in the cytosol. aspartate transaminase (EC 2.6.1.1), no gene assigned.
- L-Aspartate + H2O + O2 -> Ammonium + Oxaloacetate + Hydrogen peroxide in the cytosol. L-aspartate oxidase (EC 1.4.3.16, 1.4.3.2), no gene assigned.
- ATP + H2O + L-Glutamine + L-Aspartate -> H+ + Diphosphate + L-Glutamate + AMP + L-Asparagine in the cytosol. asparagine synthase (glutamine-hydrolysing) (EC 6.3.5.4), no gene assigned.

Subsystem: Alanine and Aspartate Metabolism